One subsystem of ModelinRefCondition_thmpp (SystemsBioinformatics/cbmpy), a genome-scale metabolic model of an organism or community that the file does not name: 17 reactions.
The model file names no subsystems; reactions are grouped by the subsystem or pathway that their identifiers have in BiGG, VMH, KEGG or MetaCyc, so a group may be only a fragment of its pathway.

- ATP + H2O + L-Glutamine + UTP -> ADP + 2 H+ + Phosphate + L-Glutamate + CTP in the cytosol. CTP synthase (glutamine) (EC 6.3.4.2), no gene assigned.
- L-Aspartate + Carbamoyl phosphate -> H+ + Phosphate + N-Carbamoyl-L-aspartate in the cytosol. aspartate carbamoyltransferase (EC 2.1.3.2), no gene assigned.
- H2O + (S)-Dihydroorotate <-> H+ + N-Carbamoyl-L-aspartate in the cytosol. dihydroorotase (EC 3.5.2.3), no gene assigned.
- (S)-2-[5-Amino-1-(5-phospho-D-ribosyl)imidazole-4-carboxamido]succinate <-> 5-Amino-1-(5-Phospho-D-ribosyl)imidazole-4-carboxamide + Fumarate in the cytosol. adenylosuccinate lyase (EC 4.3.2.2), no gene assigned.
- 5-Amino-1-(5-Phospho-D-ribosyl)imidazole-4-carboxamide + 10-Formyltetrahydrofolate <-> 5-Formamido-1-(5-phospho-D-ribosyl)imidazole-4-carboxamide + 5,6,7,8-Tetrahydrofolate in the cytosol. phosphoribosylaminoimidazolecarboxamide formyltransferase (EC 2.1.2.3), no gene assigned.
- H2O + IMP <-> 5-Formamido-1-(5-phospho-D-ribosyl)imidazole-4-carboxamide in the cytosol. IMP cyclohydrolase (EC 2.1.2.3, 3.5.4.10), no gene assigned.
- 10-Formyltetrahydrofolate + N1-(5-Phospho-D-ribosyl)glycinamide <-> H+ + 5,6,7,8-Tetrahydrofolate + N2-Formyl-N1-(5-phospho-D-ribosyl)glycinamide in the cytosol. phosphoribosylglycinamide formyltransferase (EC 2.1.2.2), no gene assigned.
- ATP + H2O + L-Glutamine + N2-Formyl-N1-(5-phospho-D-ribosyl)glycinamide -> ADP + H+ + Phosphate + L-Glutamate + 2-(Formamido)-N1-(5-phospho-D-ribosyl)acetamidine in the cytosol. phosphoribosylformylglycinamidine synthase (EC 6.3.5.3), no gene assigned.
- ATP + 2-(Formamido)-N1-(5-phospho-D-ribosyl)acetamidine -> ADP + 2 H+ + Phosphate + 5-amino-1-(5-phospho-D-ribosyl)imidazole in the cytosol. phosphoribosylaminoimidazole synthase (EC 6.3.3.1), no gene assigned.
- N6-(1,2-Dicarboxyethyl)-AMP <-> AMP + Fumarate in the cytosol. adenylsuccinate lyase (EC 4.3.2.2), no gene assigned.
- NAD+ + H2O + IMP -> H+ + NADH + Xanthosine 5'-phosphate in the cytosol. IMP dehydrogenase (EC 1.1.1.205), no gene assigned.
- ATP + Ammonium + Xanthosine 5'-phosphate -> 2 H+ + Diphosphate + AMP + GMP in the cytosol. GMP synthase (EC 6.3.5.2), no gene assigned.
- ATP + H2O + L-Glutamine + Xanthosine 5'-phosphate -> 2 H+ + Diphosphate + L-Glutamate + AMP + GMP in the cytosol. GMP synthase (EC 6.3.5.2), no gene assigned.
- GTP + L-Aspartate + IMP -> 2 H+ + Phosphate + N6-(1,2-Dicarboxyethyl)-AMP + GDP in the cytosol. adenylosuccinate synthase (EC 6.3.4.4), no gene assigned.
- H+ + Orotidine 5'-phosphate -> CO2 + UMP in the cytosol. orotidine-5'-phosphate decarboxylase (EC 4.1.1.23), no gene assigned.
- Diphosphate + Orotidine 5'-phosphate <-> 5-Phospho-alpha-D-ribose 1-diphosphate + Orotate in the cytosol. orotate phosphoribosyltransferase (EC 2.4.2.10), no gene assigned.
- H2O + L-Glutamine + 5-Phospho-alpha-D-ribose 1-diphosphate -> Diphosphate + L-Glutamate + 5-Phospho-beta-D-ribosylamine in the cytosol. glutamine phosphoribosyldiphosphate amidotransferase (EC 2.4.2.14), no gene assigned.

Subsystem: Purine and Pyrimidine Biosynthesis